Cardiolipin Biosynthesis CL(14:0/i-14:0/18:2(9Z,11Z)/18:2(9Z,11Z)) (SMP0277416)

Organism: Mus musculus
Category: Metabolite Pathway / Metabolic
Propagated by homology from SMP0203034

Summary
Cardiolipin (CL) is an important component of the inner mitochondrial membrane where it constitutes about 20% of the total lipid composition. It is essential for the optimal function of numerous enzymes that are involved in mitochondrial energy metabolism (Wikipedia). Cardiolipin biosynthesis occurs mainly in the mitochondria, but there also exists an alternative synthesis route for CDP-diacylglycerol that takes place in the endoplasmic reticulum. This second route may supplement this pathway. All membrane-localized enzymes are coloured dark green in the image. First, dihydroxyacetone phosphate (or glycerone phosphate) from glycolysis is used by the cytosolic enzyme glycerol-3-phosphate dehydrogenase [NAD(+)] to synthesize sn-glycerol 3-phosphate. Second, the mitochondrial outer membrane enzyme glycerol-3-phosphate acyltransferase esterifies an acyl-group to the sn-1 position of sn-glycerol 3-phosphate to form 1-acyl-sn-glycerol 3-phosphate (lysophosphatidic acid or LPA). Third, the enzyme 1-acyl-sn-glycerol-3-phosphate acyltransferase converts LPA into phosphatidic acid (PA or 1,2-diacyl-sn-glycerol 3-phosphate) by esterifying an acyl-group to the sn-2 position of the glycerol backbone. PA is then transferred to the inner mitochondrial membrane to continue cardiolipin synthesis. Fourth, magnesium-dependent phosphatidate cytidylyltransferase catalyzes the conversion of PA into CDP-diacylglycerol. Fifth, CDP-diacylglycerol--glycerol-3-phosphate 3-phosphatidyltransferase synthesizes phosphatidylglycerophosphate (PGP). Sixth, phosphatidylglycerophosphatase and protein-tyrosine phosphatase dephosphorylates PGP to form phosphatidylglycerol (PG). Last, cardiolipin synthase catalyzes the synthesis of cardiolipin by transferring a phosphatidyl group from a second CDP-diacylglycerol to PG. It requires a divalent metal cation cofactor.

References
PMID 3027100, PMID 3755721, PMID 3015943